Pathway: Ubiquinone and other terpenoid-quinone biosynthesis - Listeria monocytogenes N53-1 (serotype 1/2a)
KEGG pathway lmob00130
Organism: Listeria monocytogenes N53-1 (serotype 1/2a) (Prokaryotes > Bacteria > Bacilli > Listeria)
Genes are placed on KEGG's reference pathway by orthology. The organism may not use every step.
Class: Metabolism > Metabolism of cofactors and vitamins

Ubiquinone (UQ), also called coenzyme Q, and plastoquinone (PQ) are electron carriers in oxidative phosphorylation and photosynthesis, respectively. The quinoid nucleus of ubiquinone is derived from the shikimate pathway; 4-hydroxybenzoate is directly formed from chorismate in bacteria, while it can be formed from either chorismate or tyrosine in yeast. The following biosynthesis of terpenoid moiety involves reactions of prenylation, decarboxylation, and three hydroxylations alternating with three methylations. The order of these reactions are somewhat different between bacteria and yeast. Phylloquinone (vitamin K1), menaquinone (vitamin K2), and tocopherol (vitamin E) are fat-soluble vitamins. Phylloquinone is a compound present in all photosynthetic plants serving as a cofactor for photosystem I-mediated electron transport. Menaquinone is an obligatory component of the electron-transfer pathway in bacteria.

Menaquinone biosynthesis, chorismate (+ polyprenyl-PP) => menaquinol (module M00116, complete in this genome)
1) Chorismate <=> Isochorismate (R01717, EC 5.4.4.2). Catalysed by menaquinone-specific isochorismate synthase: BN419_1988.
2) Isochorismate => 2-Succinyl-5-enolpyruvyl-6-hydroxy-3-cyclohexene-1-carboxylate. Isochorismate + 2-Oxoglutarate <=> 2-Succinyl-5-enolpyruvyl-6-hydroxy-3-cyclohexene-1-carboxylate + CO2 (R08165, EC 2.2.1.9). Catalysed by 2-succinyl-5-enolpyruvyl-6-hydroxy-3-cyclohexene-1-carboxylate synthase: BN419_1985.
3) 2-Succinyl-5-enolpyruvyl-6-hydroxy-3-cyclohexene-1-carboxylate => (1R,6R)-6-Hydroxy-2-succinylcyclohexa-2,4-diene-1-carboxylate. 2-Succinyl-5-enolpyruvyl-6-hydroxy-3-cyclohexene-1-carboxylate <=> (1R,6R)-6-Hydroxy-2-succinylcyclohexa-2,4-diene-1-carboxylate + Pyruvate (R08166, EC 4.2.99.20). Catalysed by 2-succinyl-6-hydroxy-2,4-cyclohexadiene-1-carboxylate synthase: BN419_1984.
4) (1R,6R)-6-Hydroxy-2-succinylcyclohexa-2,4-diene-1-carboxylate => 2-Succinylbenzoate. 2-Succinylbenzoate + H2O <=> (1R,6R)-6-Hydroxy-2-succinylcyclohexa-2,4-diene-1-carboxylate (R04031, EC 4.2.1.113). Catalysed by o-succinylbenzoate synthase: BN419_2992.
5) 2-Succinylbenzoate => 2-Succinylbenzoyl-CoA. ATP + 2-Succinylbenzoate + CoA <=> AMP + Diphosphate + 2-Succinylbenzoyl-CoA (R04030, EC 6.2.1.26). Catalysed by o-succinylbenzoate---CoA ligase: BN419_1981.
6) 2-Succinylbenzoyl-CoA <=> 1,4-Dihydroxy-2-naphthoyl-CoA. 2-Succinylbenzoyl-CoA <=> 1,4-Dihydroxy-2-naphthoyl-CoA + H2O (R07263, EC 4.1.3.36). Catalysed by naphthoate synthase: BN419_1982.
7) 1,4-Dihydroxy-2-naphthoyl-CoA => 1,4-Dihydroxy-2-naphthoate. 1,4-Dihydroxy-2-naphthoyl-CoA + H2O <=> 1,4-Dihydroxy-2-naphthoate + CoA (R07262, EC 3.1.2.28). Catalysed by 1,4-dihydroxy-2-naphthoyl-CoA hydrolase: BN419_2842.
8) 1,4-Dihydroxy-2-naphthoate + all-trans-Polyprenyl diphosphate => Demethylmenaquinol. all-trans-Polyprenyl diphosphate + 1,4-Dihydroxy-2-naphthoate <=> Demethylmenaquinol + Diphosphate + CO2 (R10757, EC 2.5.1.74). Catalysed by 1,4-dihydroxy-2-naphthoate polyprenyltransferase: BN419_1989.
9) Demethylmenaquinol => Menaquinol. Demethylmenaquinol + S-Adenosyl-L-methionine <=> Menaquinol + S-Adenosyl-L-homocysteine (R09736, EC 2.1.1.163). Catalysed by demethylmenaquinone methyltransferase / 2-methoxy-6-polyprenyl-1,4-benzoquinol methylase: BN419_2321.

Further reactions
- 2-Methoxy-6-all-trans-polyprenyl-1,4-benzoquinol => 5-Methoxy-2-methyl-3-(all-trans-polyprenyl)benzene-1,4-diol. S-Adenosyl-L-methionine + 2-Methoxy-6-all-trans-polyprenyl-1,4-benzoquinol <=> S-Adenosyl-L-homocysteine + 5-Methoxy-2-methyl-3-(all-trans-polyprenyl)benzene-1,4-diol (R09737, EC 2.1.1.201). Catalysed by demethylmenaquinone methyltransferase / 2-methoxy-6-polyprenyl-1,4-benzoquinol methylase: BN419_2321.
- Phylloquinone => Phylloquinol. Phylloquinone + NADH + H+ <=> Phylloquinol + NAD+ (R03816, EC 1.6.5.2). Catalysed by NAD(P)H dehydrogenase (quinone): BN419_2150; NAD(P)H dehydrogenase (quinone): BN419_0519.
- Menaquinone => Menaquinol. Menaquinone + H+ + NADH <=> Menaquinol + NAD+ (R02964, EC 1.6.5.2). Catalysed by NAD(P)H dehydrogenase (quinone): BN419_2150; NAD(P)H dehydrogenase (quinone): BN419_0519.
- 2-Polyprenyl-6-methoxy-1,4-benzoquinone + S-Adenosyl-L-methionine <=> 2-Polyprenyl-3-methyl-6-methoxy-1,4-benzoquinone + S-Adenosyl-L-homocysteine (R08774). Catalysed by demethylmenaquinone methyltransferase / 2-methoxy-6-polyprenyl-1,4-benzoquinol methylase: BN419_2321.

Modules complete in this genome
- Menaquinone biosynthesis, chorismate (+ polyprenyl-PP) => menaquinol (M00116)
